Bacteroides sp. 2_2_4 (cgj-tang/MAMBO_MCMC_run): Cell Envelope Biosynthesis
Organism: Bacteroides sp.
54 reactions and 42 genes.
The model file names no subsystems; reactions are grouped by the subsystem or pathway that their identifiers have in BiGG, VMH, KEGG or MetaCyc, so a group may be only a fragment of its pathway.

1. 3-oxoacyl-[acyl-carrier-protein] reductase (n-C4:0) (3OAR40), EC 1.1.1.100
   Acetoacetyl-ACP + H+ + NADPH ⇌ (3R)-3-Hydroxyacyl-[acyl-carrier protein] + NADP+  (cytosol)
   Genes: 0000000.0.peg.2176 [g9] or 0000000.0.peg.3356 [g10] or 0000000.0.peg.3405 [g11] or 0000000.0.peg.4059 [g12] or 0000000.0.peg.4068 [g13]

2. 3-hydroxyacyl-[acyl-carrier-protein] dehydratase (n-C4:0) (3HAD40), EC 4.2.1.59
   (3R)-3-Hydroxyacyl-[acyl-carrier protein] → But-2-enoyl-[acyl-carrier protein] + H2O  (cytosol)
   Genes: 0000000.0.peg.1884 [g7]

3. enoyl-[acyl-carrier-protein] reductase (NADH) (n-C4:0) (EAR40x), EC 1.3.1.9
   But-2-enoyl-[acyl-carrier protein] + H+ + NADH → Butyryl-ACP (n-C4:0ACP) + NAD+  (cytosol)
   Genes: 0000000.0.peg.1872 [g275]

4. 3-oxoacyl-[acyl-carrier-protein] synthase (n-C6:0) (3OAS60), EC 2.3.1.41
   Butyryl-ACP (n-C4:0ACP) + H+ + Malonyl-[acyl-carrier protein] → 3-Oxohexanoyl-[acyl-carrier protein] + acyl carrier protein + CO2  (cytosol)
   Genes: (0000000.0.peg.1213 [g14] and 0000000.0.peg.2315 [g15] and 0000000.0.peg.3942 [g16] and 0000000.0.peg.4060 [g17] and 0000000.0.peg.4062 [g18] and 0000000.0.peg.4067 [g19]) or (0000000.0.peg.1213 [g14] and 0000000.0.peg.2798 [g20]) or (0000000.0.peg.2315 [g15] and 0000000.0.peg.2798 [g20]) or (0000000.0.peg.2315 [g15] and 0000000.0.peg.4062 [g18]) or (0000000.0.peg.2798 [g20] and 0000000.0.peg.3942 [g16]) or (0000000.0.peg.3942 [g16] and 0000000.0.peg.4062 [g18])

5. 3-oxoacyl-[acyl-carrier-protein] reductase (n-C6:0) (3OAR60), EC 1.1.1.100
   3-Oxohexanoyl-[acyl-carrier protein] + H+ + NADPH ⇌ (R)-3-Hydroxyhexanoyl-[acyl-carrier protein] + NADP+  (cytosol)
   Genes: 0000000.0.peg.2176 [g9] or 0000000.0.peg.3356 [g10] or 0000000.0.peg.3405 [g11] or 0000000.0.peg.4059 [g12] or 0000000.0.peg.4068 [g13]

6. 3-hydroxyacyl-[acyl-carrier-protein] dehydratase (n-C6:0) (3HAD60), EC 4.2.1.59
   (R)-3-Hydroxyhexanoyl-[acyl-carrier protein] → H2O + trans-Hex-2-enoyl-[acyl-carrier protein]  (cytosol)
   Genes: 0000000.0.peg.1884 [g7]

7. enoyl-[acyl-carrier-protein] reductase (NADH) (n-C6:0) (EAR60x), EC 1.3.1.9
   H+ + NADH + trans-Hex-2-enoyl-[acyl-carrier protein] → Hexanoyl-ACP (n-C6:0ACP) + NAD+  (cytosol)
   Genes: 0000000.0.peg.1872 [g275]

8. 3-oxoacyl-[acyl-carrier-protein] synthase (n-C8:0) (3OAS80), EC 2.3.1.41
   H+ + Hexanoyl-ACP (n-C6:0ACP) + Malonyl-[acyl-carrier protein] → 3-Oxooctanoyl-[acyl-carrier protein] + acyl carrier protein + CO2  (cytosol)
   Genes: (0000000.0.peg.1213 [g14] and 0000000.0.peg.2315 [g15] and 0000000.0.peg.3942 [g16] and 0000000.0.peg.4060 [g17] and 0000000.0.peg.4062 [g18] and 0000000.0.peg.4067 [g19]) or (0000000.0.peg.1213 [g14] and 0000000.0.peg.2798 [g20]) or (0000000.0.peg.2315 [g15] and 0000000.0.peg.2798 [g20]) or (0000000.0.peg.2315 [g15] and 0000000.0.peg.4062 [g18]) or (0000000.0.peg.2798 [g20] and 0000000.0.peg.3942 [g16]) or (0000000.0.peg.3942 [g16] and 0000000.0.peg.4062 [g18])

9. 3-oxoacyl-[acyl-carrier-protein] reductase (n-C8:0) (3OAR80), EC 1.1.1.100
   3-Oxooctanoyl-[acyl-carrier protein] + H+ + NADPH ⇌ (R)-3-Hydroxyoctanoyl-[acyl-carrier protein] + NADP+  (cytosol)
   Genes: 0000000.0.peg.2176 [g9] or 0000000.0.peg.3356 [g10] or 0000000.0.peg.3405 [g11] or 0000000.0.peg.4059 [g12] or 0000000.0.peg.4068 [g13]

10. 3-hydroxyacyl-[acyl-carrier-protein] dehydratase (n-C8:0) (3HAD80), EC 4.2.1.59
   (R)-3-Hydroxyoctanoyl-[acyl-carrier protein] → H2O + trans-Oct-2-enoyl-[acyl-carrier protein]  (cytosol)
   Genes: 0000000.0.peg.1884 [g7]

11. enoyl-[acyl-carrier-protein] reductase (NADH) (n-C8:0) (EAR80x), EC 1.3.1.9
   H+ + NADH + trans-Oct-2-enoyl-[acyl-carrier protein] → NAD+ + Octanoyl-ACP (n-C8:0ACP)  (cytosol)
   Genes: 0000000.0.peg.1872 [g275]

12. 3-oxoacyl-[acyl-carrier-protein] synthase (n-C10:0) (3OAS100), EC 2.3.1.41
   H+ + Malonyl-[acyl-carrier protein] + Octanoyl-ACP (n-C8:0ACP) → 3-Oxodecanoyl-[acyl-carrier protein] + acyl carrier protein + CO2  (cytosol)
   Genes: (0000000.0.peg.1213 [g14] and 0000000.0.peg.2315 [g15] and 0000000.0.peg.3942 [g16] and 0000000.0.peg.4060 [g17] and 0000000.0.peg.4062 [g18] and 0000000.0.peg.4067 [g19]) or (0000000.0.peg.1213 [g14] and 0000000.0.peg.2798 [g20]) or (0000000.0.peg.2315 [g15] and 0000000.0.peg.2798 [g20]) or (0000000.0.peg.2315 [g15] and 0000000.0.peg.4062 [g18]) or (0000000.0.peg.2798 [g20] and 0000000.0.peg.3942 [g16]) or (0000000.0.peg.3942 [g16] and 0000000.0.peg.4062 [g18])

13. 3-oxoacyl-[acyl-carrier-protein] reductase (n-C10:0) (3OAR100), EC 1.1.1.100
   3-Oxodecanoyl-[acyl-carrier protein] + H+ + NADPH ⇌ (R)-3-Hydroxydecanoyl-[acyl-carrier protein] + NADP+  (cytosol)
   Genes: 0000000.0.peg.2176 [g9] or 0000000.0.peg.3356 [g10] or 0000000.0.peg.3405 [g11] or 0000000.0.peg.4059 [g12] or 0000000.0.peg.4068 [g13]

14. 3-hydroxyacyl-[acyl-carrier-protein] dehydratase (n-C10:0) (3HAD100), EC 4.2.1.59
   (R)-3-Hydroxydecanoyl-[acyl-carrier protein] → H2O + trans-Dec-2-enoyl-[acyl-carrier protein]  (cytosol)
   Genes: 0000000.0.peg.1884 [g7]

15. enoyl-[acyl-carrier-protein] reductase (NADH) (n-C10:0) (EAR100x), EC 1.3.1.9
   H+ + NADH + trans-Dec-2-enoyl-[acyl-carrier protein] → Decanoyl-ACP (n-C10:0ACP) + NAD+  (cytosol)
   Genes: 0000000.0.peg.1872 [g275]

16. 3-oxoacyl-[acyl-carrier-protein] synthase (n-C12:0) (3OAS120), EC 2.3.1.41
   Decanoyl-ACP (n-C10:0ACP) + H+ + Malonyl-[acyl-carrier protein] → 3-Oxododecanoyl-[acyl-carrier protein] + acyl carrier protein + CO2  (cytosol)
   Genes: (0000000.0.peg.1213 [g14] and 0000000.0.peg.2315 [g15] and 0000000.0.peg.3942 [g16] and 0000000.0.peg.4060 [g17] and 0000000.0.peg.4062 [g18] and 0000000.0.peg.4067 [g19]) or (0000000.0.peg.1213 [g14] and 0000000.0.peg.2798 [g20]) or (0000000.0.peg.2315 [g15] and 0000000.0.peg.2798 [g20]) or (0000000.0.peg.2315 [g15] and 0000000.0.peg.4062 [g18]) or (0000000.0.peg.2798 [g20] and 0000000.0.peg.3942 [g16]) or (0000000.0.peg.3942 [g16] and 0000000.0.peg.4062 [g18])

17. 3-oxoacyl-[acyl-carrier-protein] reductase (n-C12:0) (3OAR120), EC 1.1.1.100
   3-Oxododecanoyl-[acyl-carrier protein] + H+ + NADPH ⇌ (R)-3-Hydroxydodecanoyl-[acyl-carrier protein] + NADP+  (cytosol)
   Genes: 0000000.0.peg.2176 [g9] or 0000000.0.peg.3356 [g10] or 0000000.0.peg.3405 [g11] or 0000000.0.peg.4059 [g12] or 0000000.0.peg.4068 [g13]

18. 3-hydroxyacyl-[acyl-carrier-protein] dehydratase (n-C12:0) (3HAD120), EC 4.2.1.59
   (R)-3-Hydroxydodecanoyl-[acyl-carrier protein] → H2O + trans-Dodec-2-enoyl-[acyl-carrier protein]  (cytosol)
   Genes: 0000000.0.peg.1884 [g7]

19. enoyl-[acyl-carrier-protein] reductase (NADH) (n-C12:0) (EAR120x), EC 1.3.1.9
   H+ + NADH + trans-Dodec-2-enoyl-[acyl-carrier protein] → Dodecanoyl-ACP (n-C12:0ACP) + NAD+  (cytosol)
   Genes: 0000000.0.peg.1872 [g275]

20. 3-oxoacyl-[acyl-carrier-protein] synthase (n-C14:0) (3OAS140), EC 2.3.1.41
   Dodecanoyl-ACP (n-C12:0ACP) + H+ + Malonyl-[acyl-carrier protein] → 3-Oxotetradecanoyl-[acyl-carrier protein] + acyl carrier protein + CO2  (cytosol)
   Genes: (0000000.0.peg.1213 [g14] and 0000000.0.peg.2315 [g15] and 0000000.0.peg.3942 [g16] and 0000000.0.peg.4060 [g17] and 0000000.0.peg.4062 [g18] and 0000000.0.peg.4067 [g19]) or (0000000.0.peg.1213 [g14] and 0000000.0.peg.2798 [g20]) or (0000000.0.peg.2315 [g15] and 0000000.0.peg.2798 [g20]) or (0000000.0.peg.2315 [g15] and 0000000.0.peg.4062 [g18]) or (0000000.0.peg.2798 [g20] and 0000000.0.peg.3942 [g16]) or (0000000.0.peg.3942 [g16] and 0000000.0.peg.4062 [g18])

21. 3-oxoacyl-[acyl-carrier-protein] reductase (n-C14:0) (3OAR140), EC 1.1.1.100
   3-Oxotetradecanoyl-[acyl-carrier protein] + H+ + NADPH ⇌ (R)-3-Hydroxytetradecanoyl-[acyl-carrier protein] + NADP+  (cytosol)
   Genes: 0000000.0.peg.2176 [g9] or 0000000.0.peg.3356 [g10] or 0000000.0.peg.3405 [g11] or 0000000.0.peg.4059 [g12] or 0000000.0.peg.4068 [g13]

22. 3-hydroxyacyl-[acyl-carrier-protein] dehydratase (n-C14:0) (3HAD140), EC 4.2.1.59
   (R)-3-Hydroxytetradecanoyl-[acyl-carrier protein] → H2O + trans-Tetradec-2-enoyl-[acyl-carrier protein]  (cytosol)
   Genes: 0000000.0.peg.1884 [g7]

23. enoyl-[acyl-carrier-protein] reductase (NADH) (n-C14:0) (EAR140x), EC 1.3.1.9
   H+ + NADH + trans-Tetradec-2-enoyl-[acyl-carrier protein] → Myristoyl-ACP (n-C14:0ACP) + NAD+  (cytosol)
   Genes: 0000000.0.peg.1872 [g275]

24. 3-oxoacyl-[acyl-carrier-protein] synthase (n-C16:0) (3OAS160), EC 2.3.1.41
   H+ + Malonyl-[acyl-carrier protein] + Myristoyl-ACP (n-C14:0ACP) → 3-Oxohexadecanoyl-[acyl-carrier protein] + acyl carrier protein + CO2  (cytosol)
   Genes: (0000000.0.peg.1213 [g14] and 0000000.0.peg.2315 [g15] and 0000000.0.peg.3942 [g16] and 0000000.0.peg.4060 [g17] and 0000000.0.peg.4062 [g18] and 0000000.0.peg.4067 [g19]) or (0000000.0.peg.1213 [g14] and 0000000.0.peg.2798 [g20]) or (0000000.0.peg.2315 [g15] and 0000000.0.peg.2798 [g20]) or (0000000.0.peg.2315 [g15] and 0000000.0.peg.4062 [g18]) or (0000000.0.peg.2798 [g20] and 0000000.0.peg.3942 [g16]) or (0000000.0.peg.3942 [g16] and 0000000.0.peg.4062 [g18])

25. 3-oxoacyl-[acyl-carrier-protein] reductase (n-C16:0) (3OAR160), EC 1.1.1.100
   3-Oxohexadecanoyl-[acyl-carrier protein] + H+ + NADPH ⇌ R-3-hydroxypalmitoyl-[acyl-carrier protein] + NADP+  (cytosol)
   Genes: 0000000.0.peg.2176 [g9] or 0000000.0.peg.3356 [g10] or 0000000.0.peg.3405 [g11] or 0000000.0.peg.4059 [g12] or 0000000.0.peg.4068 [g13]

26. 3-hydroxyacyl-[acyl-carrier-protein] dehydratase (n-C16:0) (3HAD160), EC 4.2.1.59
   R-3-hydroxypalmitoyl-[acyl-carrier protein] → H2O + trans-Hexadec-2-enoyl-[acyl-carrier protein]  (cytosol)
   Genes: 0000000.0.peg.1884 [g7]

27. enoyl-[acyl-carrier-protein] reductase (NADH) (n-C16:0) (EAR160x), EC 1.3.1.9
   H+ + NADH + trans-Hexadec-2-enoyl-[acyl-carrier protein] → NAD+ + Palmitoyl-ACP (n-C16:0ACP)  (cytosol)
   Genes: 0000000.0.peg.1872 [g275]

28. 3-oxoacyl-[acyl-carrier-protein] synthase (n-C18:0) (3OAS180), EC 2.3.1.41
   H+ + Malonyl-[acyl-carrier protein] + Palmitoyl-ACP (n-C16:0ACP) → 3-Oxooctadecanoyl-[acyl-carrier protein] + acyl carrier protein + CO2  (cytosol)
   Genes: (0000000.0.peg.1213 [g14] and 0000000.0.peg.2315 [g15] and 0000000.0.peg.3942 [g16] and 0000000.0.peg.4060 [g17] and 0000000.0.peg.4062 [g18]) or (0000000.0.peg.1213 [g14] and 0000000.0.peg.2798 [g20]) or (0000000.0.peg.2315 [g15] and 0000000.0.peg.2798 [g20]) or (0000000.0.peg.2315 [g15] and 0000000.0.peg.4062 [g18]) or (0000000.0.peg.2798 [g20] and 0000000.0.peg.3942 [g16]) or (0000000.0.peg.3942 [g16] and 0000000.0.peg.4062 [g18])

29. 3-oxoacyl-[acyl-carrier-protein] reductase (n-C18:0) (3OAR180), EC 1.1.1.100
   3-Oxooctadecanoyl-[acyl-carrier protein] + H+ + NADPH ⇌ (R)-3-Hydroxyoctadecanoyl-[acyl-carrier protein] + NADP+  (cytosol)
   Genes: 0000000.0.peg.2176 [g9] or 0000000.0.peg.3356 [g10] or 0000000.0.peg.3405 [g11] or 0000000.0.peg.4059 [g12] or 0000000.0.peg.4068 [g13]

30. 3-hydroxyacyl-[acyl-carrier-protein] dehydratase (n-C18:0) (3HAD180), EC 4.2.1.59
   (R)-3-Hydroxyoctadecanoyl-[acyl-carrier protein] → H2O + trans-octadec-2-enoyl-[acyl-carrier protein]  (cytosol)
   Genes: 0000000.0.peg.1884 [g7]

31. enoyl-[acyl-carrier-protein] reductase (NADH) (n-C18:0) (EAR180x), EC 1.3.1.9
   H+ + NADH + trans-octadec-2-enoyl-[acyl-carrier protein] → NAD+ + Octadecanoyl-ACP (n-C18:0ACP)  (cytosol)
   Genes: 0000000.0.peg.1872 [g275]

32. acyl-[acyl-carrier-protein] synthetase  (n-C12:0) (AACPS7), EC 6.2.1.20
   acyl carrier protein + ATP + laurate → AMP + Dodecanoyl-ACP (n-C12:0ACP) + Diphosphate  (cytosol)

33. glucosamine-1-phosphate N-acetyltransferase (G1PACT), EC 2.3.1.157
   Acetyl-CoA + D-Glucosamine 1-phosphate → N-Acetyl-D-glucosamine 1-phosphate + CoA + H+  (cytosol)
   Genes: 469590.5.peg.3750 [g320]

34. UDP-N-acetylglucosamine diphosphorylase (UAGDP), EC 2.7.7.23
   N-Acetyl-D-glucosamine 1-phosphate + H+ + UTP → Diphosphate + UDP-N-acetyl-alpha-D-glucosamine(2-)  (cytosol)
   Genes: 469590.5.peg.3750 [g320]

35. UDP-N-acetylglucosamine:undecaprenylphosphate N-acetylglucosamine -1-phosphate transferase (ACGAMT), EC 2.7.8.33
   UDP-N-acetyl-alpha-D-glucosamine(2-) + Undecaprenyl phosphate → UMP + Undecaprenyl diphospho N-acetyl-glucosamine  (cytosol)
   Genes: 0000000.0.peg.3793 [g36] or 0000000.0.peg.4616 [g37]

36. UDP-N-acetylglucosamine 2-epimerase (UAG2E), EC 5.1.3.14
   UDP-N-acetyl-alpha-D-glucosamine(2-) ⇌ UDP-N-acetyl-D-mannosamine  (cytosol)
   Genes: 0000000.0.peg.2486 [g764] or 0000000.0.peg.4635 [g765]

37. UDP-N-acetylglucosamine-N-acetylmuramyl-(pentapeptide)pyrophosphoryl-undecaprenol N-acetylglucosamine transferase (UAGPT3), EC 2.4.1.227
   UDP-N-acetyl-alpha-D-glucosamine(2-) + Undecaprenyl-diphospho-N-acetylmuramoyl-L-alanyl-D-glutamyl-meso-2,6-diaminopimeloyl-D-alanyl-D-alanine → H+ + Undecaprenyl-diphospho-N-acetylmuramoyl-(N-acetylglucosamine)-L-ala-D-glu-meso-2,6-diaminopimeloyl-D-ala-D-ala + UDP  (cytosol)
   Genes: 0000000.0.peg.2711 [g773]

38. glucose-1-phosphate thymidylyltransferase (G1PTT), EC 2.7.7.24
   dTTP + D-Glucose 1-phosphate + H+ → dTDP-glucose(2-) + Diphosphate  (cytosol)
   Genes: 0000000.0.peg.3337 [g323] or 0000000.0.peg.3794 [g324]

39. dTDPglucose 4,6-dehydratase (TDPGDH), EC 4.2.1.46
   dTDP-glucose(2-) → dTDP-4-dehydro-6-deoxy-alpha-D-glucose(2-) + H2O  (cytosol)
   Genes: 0000000.0.peg.3336 [g733] or 0000000.0.peg.3795 [g734]

40. dTDP-4-dehydrorhamnose 3,5-epimerase (TDPDRE), EC 5.1.3.13
   dTDP-4-dehydro-6-deoxy-alpha-D-glucose(2-) → dTDP-4-dehydro-6-deoxy-L-mannose(2-)  (cytosol)
   Genes: 0000000.0.peg.4528 [g729] or 0000000.0.peg.4622 [g730]

41. UTP-glucose-1-phosphate uridylyltransferase (irreversible) (GALUi), EC 2.7.7.9
   D-Glucose 1-phosphate + H+ + UTP → Diphosphate + UDPglucose  (cytosol)

42. glutamine-fructose-6-phosphate transaminase (GF6PTA), EC 2.6.1.16
   D-Fructose 6-phosphate + L-glutamine → D-Glucosamine 6-phosphate + L-glutamate(1-)  (cytosol)
   Genes: 469590.5.peg.3784 [g354]

43. phosphoglucosamine mutase (PGAMT), EC 5.4.2.10
   D-Glucosamine 1-phosphate ⇌ D-Glucosamine 6-phosphate  (cytosol)
   Genes: 469590.5.peg.4080 [g622]

44. glutamate racemase (GLUR), EC 5.1.1.3
   D-Glutamate ⇌ L-glutamate(1-)  (cytosol)
   Genes: 469590.5.peg.3462 [g374]

45. mannose-1-phosphate guanylyltransferase (GDP) (MAN1PT2), EC 2.7.7.22
   GDP + H+ + D-Mannose 1-phosphate → GDP-alpha-D-mannose(2-) + phosphate  (cytosol)
   Genes: 0000000.0.peg.3809 [g514] or 0000000.0.peg.4475 [g515]

46. myo-inositol 1-phosphatase (MI1PP), EC 3.1.3.25
   H2O + 1D-myo-inositol 1-phosphate(2-) → myo-inositol + phosphate  (cytosol)
   Genes: 0000000.0.peg.4500 [g535]

47. UDP-N-acetylenolpyruvoylglucosamine reductase (UAPGR), EC 1.1.1.158
   H+ + NADPH + UDP-N-acetyl-3-O-(1-carboxyvinyl)-D-glucosamine → NADP+ + UDP-N-acetylmuramate  (cytosol)
   Genes: 0000000.0.peg.4804 [g776]

48. UDP-N-acetylmuramoyl-L-alanine synthetase (UAMAS), EC 6.3.2.8
   L-alanine + ATP + UDP-N-acetylmuramate → ADP + H+ + phosphate + UDP-N-acetylmuramoyl-L-alanine  (cytosol)
   Genes: 0000000.0.peg.2712 [g775]

49. UDP-N-acetylmuramoyl-L-alanyl-D-glutamate synthetase (UAMAGS), EC 6.3.2.9
   ATP + D-Glutamate + UDP-N-acetylmuramoyl-L-alanine → ADP + H+ + phosphate + UDP-N-acetylmuramoyl-L-alanyl-D-glutamate  (cytosol)
   Genes: 0000000.0.peg.2709 [g774]

50. UDP-N-acetylmuramoyl-L-alanyl-D-glutamyl-meso-2,6-diaminopimelate synthetase (UAAGDS), EC 6.3.2.13
   meso-2,6-Diaminoheptanedioate + ATP + UDP-N-acetylmuramoyl-L-alanyl-D-glutamate → ADP + H+ + phosphate + UDP-N-acetylmuramoyl-L-alanyl-D-gamma-glutamyl-meso-2,6-diaminopimelate  (cytosol)
   Genes: 0000000.0.peg.2707 [g763]

51. UDP-N-acetylmuramoyl-L-alanyl-D-glutamyl-meso-2,6-diaminopimeloyl-D-alanyl-D-alanine synthetase (UGMDDS), EC 6.3.2.15
   D-Alanyl-D-alanine + ATP + UDP-N-acetylmuramoyl-L-alanyl-D-gamma-glutamyl-meso-2,6-diaminopimelate → ADP + H+ + phosphate + UDP-N-acetylmuramoyl-L-alanyl-D-glutamyl-meso-2,6-diaminopimeloyl-D-alanyl-D-alanine  (cytosol)
   Genes: 0000000.0.peg.3531 [g786] or 0000000.0.peg.5236 [g787]

52. phospho-N-acetylmuramoyl-pentapeptide-transferase (meso-2,6-diaminopimelate) (PAPPT3), EC 2.7.8.13
   Undecaprenyl phosphate + UDP-N-acetylmuramoyl-L-alanyl-D-glutamyl-meso-2,6-diaminopimeloyl-D-alanyl-D-alanine → Undecaprenyl-diphospho-N-acetylmuramoyl-L-alanyl-D-glutamyl-meso-2,6-diaminopimeloyl-D-alanyl-D-alanine + UMP  (cytosol)
   Genes: 0000000.0.peg.2708 [g600]

53. undecaprenyl-diphosphatase (UDCPDP), EC 3.6.1.27
   H2O + Undecaprenyl diphosphate → H+ + phosphate + Undecaprenyl phosphate  (cytosol)
   Genes: 0000000.0.peg.1426 [g777]

54. UDPgalactopyranose mutase (UDPGALM), EC 5.4.99.9
   UDP-D-galactose(2-) → UDP-D-galacto-1,4-furanose  (cytosol)
   Genes: 0000000.0.peg.4821 [g778] or 0000000.0.peg.836 [g779]